Cardiolipin Biosynthesis CL(18:1(9Z)/18:0/18:1(9Z)/20:3(11Z,14Z,17Z)) (SMP0291904)

Organism: Mus musculus
Category: Metabolite Pathway / Metabolic

Description
Cardiolipin (CL) is an important component of the inner mitochondrial membrane where it constitutes about 20% of the total lipid composition. It is essential for the optimal function of numerous enzymes that are involved in mitochondrial energy metabolism (Wikipedia). Cardiolipin biosynthesis occurs mainly in the mitochondria, but there also exists an alternative synthesis route for CDP-diacylglycerol that takes place in the endoplasmic reticulum. This second route may supplement this pathway. All membrane-localized enzymes are coloured dark green in the image. First, dihydroxyacetone phosphate (or glycerone phosphate) from glycolysis is used by the cytosolic enzyme glycerol-3-phosphate dehydrogenase [NAD(+)] to synthesize sn-glycerol 3-phosphate. Second, the mitochondrial outer membrane enzyme glycerol-3-phosphate acyltransferase esterifies an acyl-group to the sn-1 position of sn-glycerol 3-phosphate to form 1-acyl-sn-glycerol 3-phosphate (lysophosphatidic acid or LPA). Third, the enzyme 1-acyl-sn-glycerol-3-phosphate acyltransferase converts LPA into phosphatidic acid (PA or 1,2-diacyl-sn-glycerol 3-phosphate) by esterifying an acyl-group to the sn-2 position of the glycerol backbone. PA is then transferred to the inner mitochondrial membrane to continue cardiolipin synthesis. Fourth, magnesium-dependent phosphatidate cytidylyltransferase catalyzes the conversion of PA into CDP-diacylglycerol. Fifth, CDP-diacylglycerol--glycerol-3-phosphate 3-phosphatidyltransferase synthesizes phosphatidylglycerophosphate (PGP). Sixth, phosphatidylglycerophosphatase and protein-tyrosine phosphatase dephosphorylates PGP to form phosphatidylglycerol (PG). Last, cardiolipin synthase catalyzes the synthesis of cardiolipin by transferring a phosphatidyl group from a second CDP-diacylglycerol to PG. It requires a divalent metal cation cofactor.

Reactions among these elements
1. Dihydroxyacetone phosphate + NADH => Glycerol 3-phosphate + NAD; enzyme: Glycerol-3-phosphate dehydrogenase [NAD(+)], cytoplasmic (Gpd1)
2. Oleoyl-CoA + Glycerol 3-phosphate => Coenzyme A + LysoPA(18:1(9Z)/0:0); enzyme: Glycerol-3-phosphate acyltransferase (Gpam), glycerol-3-phosphate acyltransferase
3. LysoPA(18:1(9Z)/0:0) + Stearoyl-CoA => PA(18:1(9Z)/18:0) + Coenzyme A; enzyme: 1-Acyl-sn-glycerol-3-phosphate acyltransferase epsilon (Agpat5)
4. Cytidine triphosphate + PA(18:1(9Z)/18:0) => Pyrophosphate + CDP-DG(18:1(9Z)/18:0); enzyme: Phosphatidate cytidylyltransferase 2 (Cds2)
5. CDP-DG(18:1(9Z)/18:0) + Glycerol 3-phosphate => PGP(18:1(9Z)/18:0) + Cytidine monophosphate; enzyme: CDP-diacylglycerol--glycerol-3-phosphate 3-phosphatidyltransferase, mitochondrial (Pgs1)

Proteins
Glycerol-3-phosphate dehydrogenase [NAD(+)], cytoplasmic (Gpd1, P13707); Glycerol-3-phosphate dehydrogenase [NAD(+)], cytoplasmic (Gpd1, Q5DTS5); 1-Acyl-sn-glycerol-3-phosphate acyltransferase epsilon (Agpat5, Q9D1E8); 1-acyl-sn-glycerol-3-phosphate acyltransferase epsilon (Agpat5, Q8CGN6); Phosphatidate cytidylyltransferase 2 (Cds2, Q99L43); Phosphatidate cytidylyltransferase 2 (Cds2, Q6NSU1); CDP-diacylglycerol--glycerol-3-phosphate 3-phosphatidyltransferase, mitochondrial (Pgs1, Q8BHF7); CDP-diacylglycerol--glycerol-3-phosphate 3-phosphatidyltransferase, mitochondrial (Pgs1, Q8R4R7); Phosphatidylglycerophosphatase and protein-tyrosine phosphatase 1 (Ptpmt1, Q66GT5); Phosphatidylglycerophosphatase and protein-tyrosine phosphatase 1 (Ptpmt1, Q9D622); Glycerol-3-phosphate acyltransferase; Cardiolipin synthase

Genes in the diagram
Gpam, Crls1

Metabolites
CDP-DG(18:1(9Z)/18:0); Coenzyme A; Cytidine monophosphate; Cytidine triphosphate; Dihydroxyacetone phosphate; Glycerol 3-phosphate; Hydrogen Ion; LysoPA(18:1(9Z)/0:0); NAD; NADH; Oleoyl-CoA; PA(18:1(9Z)/18:0); PG(16:0/16:0); PGP(18:1(9Z)/18:0); Phosphate; Pyrophosphate; Stearoyl-CoA; Water

References
PMID 3027100, PMID 3755721, PMID 3015943, PMID 1721057, PMID 16682971, PMID 16141072